A KEGG organism pathway
Organism: Janthinobacterium sp. 1_2014MBL_MicDiv (Prokaryotes > Bacteria > Betaproteobacteria > Janthinobacterium)
Genes are placed on KEGG's reference pathway by orthology. The organism may not use every step.

Reactions:
Acarbose => Acarbose 7IV-phosphate. ATP + Acarbose <=> ADP + Acarbose 7IV-phosphate (R11184, EC 2.7.1.187). Catalysed by acarbose 7IV-phosphotransferase: YQ44_16480.
D-Glucose 1-phosphate => dTDP-glucose. dTTP + D-Glucose 1-phosphate <=> Diphosphate + dTDP-glucose (R02328, EC 2.7.7.24). Catalysed by glucose-1-phosphate thymidylyltransferase: YQ44_01010.
dTDP-glucose => dTDP-4-oxo-6-deoxy-D-glucose. dTDP-glucose <=> dTDP-4-oxo-6-deoxy-D-glucose + H2O (R06513, EC 4.2.1.46). Catalysed by dTDP-glucose 4,6-dehydratase: YQ44_01015.

This pathway is Acarbose and validamycin biosynthesis - Janthinobacterium sp. 1_2014MBL_MicDiv.
KEGG pathway jaz00525
Class: Metabolism > Biosynthesis of other secondary metabolites
